# Biosynthesis of secondary metabolites - Leptospirillum ferriphilum ML-04 (part 2 of 2)
KEGG pathway lfi01110
Organism: Leptospirillum ferriphilum ML-04 (Prokaryotes > Bacteria > Nitrospirota > Leptospirillum)
Genes are placed on KEGG's reference pathway by orthology. The organism may not use every step.

Further reactions
* Anthraniloyl-CoA <=> 2-Methylquinolin-4-ol. Anthraniloyl-CoA + 2 Malonyl-CoA <=> 2-Methylquinolin-4-ol + 3 CO2 + 3 CoA (R12049, EC 2.3.1.-). Catalysed by acyl carrier protein: acpP (LFML04_2130).
* Indoleglycerol phosphate <=> Indole. Indoleglycerol phosphate <=> Indole + D-Glyceraldehyde 3-phosphate (R02340, EC 4.2.1.20). Catalysed by tryptophan synthase alpha chain: LFML04_1941; tryptophan synthase beta chain: trpB.
* L-Methionine <=> S-Adenosyl-L-methionine. Orthophosphate + Diphosphate + S-Adenosyl-L-methionine <=> ATP + L-Methionine + H2O (R00177, EC 2.5.1.6). Catalysed by S-adenosylmethionine synthetase: metK (LFML04_0884).
* Citrate <=> cis-Aconitate. Citrate <=> cis-Aconitate + H2O (R01325, EC 4.2.1.3). Catalysed by aconitate hydratase: LFML04_0820.
* cis-Aconitate <=> Isocitrate. Isocitrate <=> cis-Aconitate + H2O (R01900, EC 4.2.1.3). Catalysed by aconitate hydratase: LFML04_0820.
* (S)-Malate <=> Oxaloacetate. (S)-Malate + NAD+ <=> Oxaloacetate + NADH + H+ (R00342, EC 1.1.1.37). Catalysed by malate dehydrogenase: mdh2 (LFML04_1134).
* Chorismate <=> Prephenate (R01715, EC 5.4.99.5). Catalysed by chorismate mutase / prephenate dehydratase: pheA (LFML04_1460).
* Prephenate <=> Phenylpyruvate. Prephenate <=> Phenylpyruvate + H2O + CO2 (R01373, EC 4.2.1.51). Catalysed by chorismate mutase / prephenate dehydratase: pheA.
* Phenylpyruvate <=> L-Phenylalanine. L-Phenylalanine + 2-Oxoglutarate <=> Phenylpyruvate + L-Glutamate (R00694, EC 2.6.1.1, 2.6.1.9). Catalysed by aspartate aminotransferase: LFML04_1268; histidinol-phosphate aminotransferase: LFML04_2231.
* L-Arogenate <=> L-Phenylalanine. L-Arogenate <=> L-Phenylalanine + H2O + CO2 (R00691, EC 4.2.1.51). Catalysed by chorismate mutase / prephenate dehydratase: pheA.
* trans,trans-Farnesyl diphosphate <=> di-trans,poly-cis-Undecaprenyl diphosphate. trans,trans-Farnesyl diphosphate + 8 Isopentenyl diphosphate <=> di-trans,poly-cis-Undecaprenyl diphosphate + 8 Diphosphate (R06447, EC 2.5.1.31). Catalysed by undecaprenyl diphosphate synthase: LFML04_2142.
* trans,trans-Farnesyl diphosphate <=> all-trans-Octaprenyl diphosphate. trans,trans-Farnesyl diphosphate + 5 Isopentenyl diphosphate <=> all-trans-Octaprenyl diphosphate + 5 Diphosphate (R09248, EC 2.5.1.90). Catalysed by octaprenyl-diphosphate synthase: ispB (LFML04_2472).
* Acyl-carrier protein + Malonyl-CoA <=> Malonyl-[acyl-carrier protein]. Malonyl-CoA + Acyl-carrier protein <=> CoA + Malonyl-[acyl-carrier protein] (R01626, EC 2.3.1.39). Catalysed by [acyl-carrier-protein] S-malonyltransferase: fabD (LFML04_2132).
* Acetyl-CoA <=> Malonyl-CoA. ATP + Acetyl-CoA + HCO3- <=> ADP + Orthophosphate + Malonyl-CoA (R00742, EC 6.4.1.2). Catalysed by acetyl-CoA carboxylase, biotin carboxylase subunit: LFML04_1523; acetyl-CoA carboxylase carboxyl transferase subunit alpha: accA (LFML04_1358); acetyl-CoA carboxylase carboxyl transferase subunit beta: accD (LFML04_1940); acetyl-CoA carboxylase biotin carboxyl carrier protein: accB (LFML04_1522).
* Acetate <=> Acetyl-CoA. ATP + Acetate + CoA <=> AMP + Diphosphate + Acetyl-CoA (R00235, EC 6.2.1.1). Catalysed by acetyl-CoA synthetase: acsA_2 (LFML04_0102).
* Malonyl-CoA <=> Dodecanoyl-[acyl-carrier protein]. Malonyl-CoA + Acetyl-CoA <=> Dodecanoyl-[acyl-carrier protein] (R11671). Catalysed by 3-oxoacyl-[acyl-carrier protein] reductase: LFML04_2131; enoyl-[acyl-carrier protein] reductase I: LFML04_1072; [acyl-carrier-protein] S-malonyltransferase: fabD.
* L-Aspartate <=> Oxaloacetate. L-Aspartate + 2-Oxoglutarate <=> Oxaloacetate + L-Glutamate (R00355, EC 2.6.1.1). Catalysed by aspartate aminotransferase: LFML04_1268.
* Pyruvate <=> Phosphoenolpyruvate. ATP + Pyruvate + H2O <=> AMP + Phosphoenolpyruvate + Orthophosphate (R00199, EC 2.7.9.2). Catalysed by pyruvate, water dikinase: ppsA (LFML04_2110).
* Pyruvate <=> Acetyl-CoA. Pyruvate + CoA + NAD+ <=> Acetyl-CoA + CO2 + NADH + H+ (R00209, EC 1.2.1.104). Catalysed by dihydrolipoyl dehydrogenase: LFML04_0159, LFML04_1324.
* Pyruvate <=> Acetyl-CoA. 2 Reduced ferredoxin + Acetyl-CoA + CO2 + 2 H+ <=> 2 Oxidized ferredoxin + Pyruvate + CoA (R01196, EC 1.2.7.1). Catalysed by pyruvate ferredoxin oxidoreductase alpha subunit: LFML04_2418, forA2 (LFML04_2424); pyruvate ferredoxin oxidoreductase beta subunit: LFML04_2417, forB2 (LFML04_2423); pyruvate ferredoxin oxidoreductase gamma subunit: forG1 (LFML04_2416), forG2 (LFML04_2422).
* L-Tyrosine <=> 3-(4-Hydroxyphenyl)pyruvate. L-Tyrosine + 2-Oxoglutarate <=> 3-(4-Hydroxyphenyl)pyruvate + L-Glutamate (R00734, EC 2.6.1.1, 2.6.1.9). Catalysed by aspartate aminotransferase: LFML04_1268; histidinol-phosphate aminotransferase: LFML04_2231.
* Dimethylallyl diphosphate <=> tRNA containing 6-isopentenyladenosine. Dimethylallyl diphosphate + tRNA adenine <=> Diphosphate + tRNA containing 6-isopentenyladenosine (R01122, EC 2.5.1.75). Catalysed by tRNA dimethylallyltransferase: miaA (LFML04_1160).
* Dimethylallyl diphosphate <=> 1-Hydroxy-2-methyl-2-butenyl 4-diphosphate. Dimethylallyl diphosphate + 2 Oxidized ferredoxin + H2O <=> 1-Hydroxy-2-methyl-2-butenyl 4-diphosphate + 2 Reduced ferredoxin + 2 H+ (R08210, EC 1.17.7.4). Catalysed by 4-hydroxy-3-methylbut-2-en-1-yl diphosphate reductase: lytB.
* 2-Oxoglutarate <=> Succinyl-CoA. 2-Oxoglutarate + CoA + NAD+ <=> Succinyl-CoA + CO2 + NADH + H+ (R08549, EC 1.2.1.105). Catalysed by dihydrolipoyl dehydrogenase: LFML04_0159, LFML04_1324.
* L-Glutamate <=> 2-Oxoglutarate. 2 L-Glutamate + NADP+ <=> L-Glutamine + 2-Oxoglutarate + NADPH + H+ (R00114, EC 1.4.1.13). Catalysed by glutamate synthase (NADPH) large chain: LFML04_1478.
* L-Glutamate <=> L-Glutamyl 5-phosphate. ATP + L-Glutamate <=> ADP + L-Glutamyl 5-phosphate (R00239, EC 2.7.2.11). Catalysed by glutamate 5-kinase: LFML04_0125.
* L-Glutamate <=> N-Acetyl-L-glutamate. Acetyl-CoA + L-Glutamate <=> CoA + N-Acetyl-L-glutamate (R00259, EC 2.3.1.1). Catalysed by glutamate N-acetyltransferase / amino-acid N-acetyltransferase: argJ (LFML04_2353); amino-acid N-acetyltransferase: argA (LFML04_2115).
* N-Acetyl-L-glutamate <=> N-Acetyl-L-glutamate 5-phosphate. ATP + N-Acetyl-L-glutamate <=> ADP + N-Acetyl-L-glutamate 5-phosphate (R02649, EC 2.7.2.8). Catalysed by acetylglutamate kinase: LFML04_0285.
* L-Glutamate + L-Aspartate 4-semialdehyde <=> 2-Oxoglutarate + L-2,4-Diaminobutanoate (R06977, EC 2.6.1.76). Catalysed by diaminobutyrate-2-oxoglutarate transaminase: ectB (LFML04_0404).
* Uroporphyrinogen I <=> Coproporphyrinogen I. Uroporphyrinogen I <=> Coproporphyrinogen I + 4 CO2 (R04972, EC 4.1.1.37). Catalysed by uroporphyrinogen decarboxylase: hemE.
* Coproporphyrinogen III <=> Coproporphyrin III. Coproporphyrinogen III + 3 Oxygen <=> Coproporphyrin III + 3 Hydrogen peroxide (R04178, EC 1.3.3.15). Catalysed by protoporphyrinogen/coproporphyrinogen III oxidase: hemG.
* 3-Phospho-D-glycerate <=> 3-Phospho-D-glyceroyl phosphate. ATP + 3-Phospho-D-glycerate <=> ADP + 3-Phospho-D-glyceroyl phosphate (R01512, EC 2.7.2.3). Catalysed by phosphoglycerate kinase: pgk (LFML04_0071).
* 3-Phospho-D-glycerate <=> 3-Phosphonooxypyruvate. 3-Phospho-D-glycerate + NAD+ <=> 3-Phosphonooxypyruvate + NADH + H+ (R01513, EC 1.1.1.95). Catalysed by D-3-phosphoglycerate dehydrogenase / 2-oxoglutarate reductase: serA (LFML04_1373).
* L-Homocysteine <=> L-Methionine. 5-Methyltetrahydrofolate + L-Homocysteine <=> Tetrahydrofolate + L-Methionine (R00946, EC 2.1.1.13). Catalysed by 5-methyltetrahydrofolate--homocysteine methyltransferase: LFML04_1035.
* 2-(2'-Methylthio)ethylmalic acid <=> 3-(2'-Methylthio)ethylmalic acid (R08620, EC 4.2.1.170). Catalysed by 3-isopropylmalate/(R)-2-methylmalate dehydratase large subunit: leuC.
* 2-Oxo-5-methylthiopentanoic acid <=> Homomethionine. 2-Oxo-5-methylthiopentanoic acid + L-Amino acid <=> Homomethionine + 2-Oxo acid (R08622, EC 2.6.1.-). Catalysed by branched-chain amino acid aminotransferase: ilvE, LFML04_0430.
* D-Glycerate <=> 2-Phospho-D-glycerate. D-Glycerate + ATP <=> 2-Phospho-D-glycerate + ADP (R08572, EC 2.7.1.165). Catalysed by glycerate 2-kinase: LFML04_1924.
* 2-Phospho-D-glycerate <=> Phosphoenolpyruvate. 2-Phospho-D-glycerate <=> Phosphoenolpyruvate + H2O (R00658, EC 4.2.1.11). Catalysed by enolase 1/2/3: eno (LFML04_2061).
* 2-Phospho-D-glycerate <=> 3-Phospho-D-glycerate (R01518, EC 5.4.2.11, 5.4.2.12). Catalysed by 2,3-bisphosphoglycerate-dependent phosphoglycerate mutase: LFML04_2200; 2,3-bisphosphoglycerate-independent phosphoglycerate mutase: LFML04_1288.
* Ammonia <=> L-Glutamine. L-Glutamine + H2O <=> L-Glutamate + Ammonia (R00256, EC 3.5.1.2, 6.3.5.5). Catalysed by carbamoyl-phosphate synthase large subunit: carB; carbamoyl-phosphate synthase small subunit: LFML04_1909; phosphoribosylformylglycinamidine synthase subunit PurQ / glutaminase: LFML04_1556.
* L-Proline <=> (S)-1-Pyrroline-5-carboxylate. L-Proline + NAD+ <=> (S)-1-Pyrroline-5-carboxylate + NADH + H+ (R01248, EC 1.5.1.2). Catalysed by pyrroline-5-carboxylate reductase: proC (LFML04_0850).
* L-Proline <=> (S)-1-Pyrroline-5-carboxylate. L-Proline + NADP+ <=> (S)-1-Pyrroline-5-carboxylate + NADPH + H+ (R01251, EC 1.5.1.2). Catalysed by pyrroline-5-carboxylate reductase: proC.
* L-Proline <=> (S)-1-Pyrroline-5-carboxylate. L-Proline + Quinone <=> (S)-1-Pyrroline-5-carboxylate + Hydroquinone (R01253, EC 1.5.5.2). Catalysed by proline dehydrogenase: putA (LFML04_0949).
* CDP-diacylglycerol <=> Phosphatidylserine. CDP-diacylglycerol + L-Serine <=> CMP + Phosphatidylserine (R01800, EC 2.7.8.8). Catalysed by CDP-diacylglycerol---serine O-phosphatidyltransferase: LFML04_2533.
* Phosphatidylserine <=> Phosphatidylethanolamine. Phosphatidylserine <=> Phosphatidylethanolamine + CO2 (R02055, EC 4.1.1.65). Catalysed by phosphatidylserine decarboxylase: LFML04_2534.
* Phosphatidate <=> CDP-diacylglycerol. CTP + Phosphatidate <=> Diphosphate + CDP-diacylglycerol (R01799, EC 2.7.7.41). Catalysed by phosphatidate cytidylyltransferase: LFML04_2141.
* Phosphatidate <=> 1-Acyl-sn-glycerol 3-phosphate. Phosphatidate + CoA <=> 1-Acyl-sn-glycerol 3-phosphate + Acyl-CoA (R02241, EC 2.3.1.51). Catalysed by 1-acyl-sn-glycerol-3-phosphate acyltransferase: LFML04_1465.
* ADP <=> ATP. ATP + NDP <=> ADP + Nucleoside triphosphate (R00331, EC 2.7.4.6). Catalysed by nucleoside-diphosphate kinase: LFML04_1451.
* L-Glutamate 5-semialdehyde <=> L-Glutamyl 5-phosphate. L-Glutamate 5-semialdehyde + Orthophosphate + NADP+ <=> L-Glutamyl 5-phosphate + NADPH + H+ (R03313, EC 1.2.1.41). Catalysed by glutamate-5-semialdehyde dehydrogenase: proA (LFML04_0126).
* N-Acetyl-L-glutamate 5-semialdehyde <=> N-Acetyl-L-glutamate 5-phosphate. N-Acetyl-L-glutamate 5-semialdehyde + Orthophosphate + NADP+ <=> N-Acetyl-L-glutamate 5-phosphate + NADPH + H+ (R03443, EC 1.2.1.38). Catalysed by N-acetyl-gamma-glutamyl-phosphate reductase: argC (LFML04_2354).
* S-Adenosylmethioninamine + Putrescine <=> Spermidine. S-Adenosylmethioninamine + Putrescine <=> 5'-Methylthioadenosine + Spermidine (R01920, EC 2.5.1.16). Catalysed by spermidine synthase: LFML04_1111.
* sn-Glycerol 3-phosphate <=> Glycerone phosphate. sn-Glycerol 3-phosphate + NAD+ <=> Glycerone phosphate + NADH + H+ (R00842, EC 1.1.1.94). Catalysed by glycerol-3-phosphate dehydrogenase (NAD(P)+): gpsA (LFML04_0470).
* sn-Glycerol 3-phosphate <=> Glycerone phosphate. sn-Glycerol 3-phosphate + NADP+ <=> Glycerone phosphate + NADPH + H+ (R00844, EC 1.1.1.94). Catalysed by glycerol-3-phosphate dehydrogenase (NAD(P)+): gpsA.
* sn-Glycerol 3-phosphate <=> Glycerone phosphate. sn-Glycerol 3-phosphate + FAD <=> Glycerone phosphate + FADH2 (R00848, EC 1.1.5.3). Catalysed by glycerol-3-phosphate dehydrogenase subunit C: LFML04_0570.
* sn-Glycerol 3-phosphate <=> 1-Acyl-sn-glycerol 3-phosphate. Acyl phosphate + sn-Glycerol 3-phosphate <=> 1-Acyl-sn-glycerol 3-phosphate + Orthophosphate (R12241, EC 2.3.1.275). Catalysed by acyl phosphate:glycerol-3-phosphate acyltransferase: LFML04_1861.
* D-Ribulose 5-phosphate <=> D-Xylulose 5-phosphate (R01529, EC 5.1.3.1). Catalysed by ribulose-phosphate 3-epimerase: rpe (LFML04_2370).
* 2-Polyprenyl-6-methoxy-1,4-benzoquinone <=> 2-Polyprenyl-3-methyl-6-methoxy-1,4-benzoquinone. 2-Polyprenyl-6-methoxy-1,4-benzoquinone + S-Adenosyl-L-methionine <=> 2-Polyprenyl-3-methyl-6-methoxy-1,4-benzoquinone + S-Adenosyl-L-homocysteine (R08774). Catalysed by demethylmenaquinone methyltransferase / 2-methoxy-6-polyprenyl-1,4-benzoquinol methylase: LFML04_2329.
* D-Fructose 1,6-bisphosphate <=> Glycerone phosphate + D-Glyceraldehyde 3-phosphate (R01068, EC 4.1.2.13). Catalysed by fructose-bisphosphate aldolase, class II: LFML04_2390; fructose-bisphosphate aldolase / 6-deoxy-5-ketofructose 1-phosphate synthase: LFML04_1323.
* D-Glyceraldehyde 3-phosphate <=> Glycerone phosphate (R01015, EC 5.3.1.1). Catalysed by triosephosphate isomerase (TIM): LFML04_0072.
* D-Glyceraldehyde 3-phosphate <=> 3-Phospho-D-glyceroyl phosphate. D-Glyceraldehyde 3-phosphate + Orthophosphate + NAD+ <=> 3-Phospho-D-glyceroyl phosphate + NADH + H+ (R01061, EC 1.2.1.12). Catalysed by glyceraldehyde 3-phosphate dehydrogenase (phosphorylating): gap (LFML04_0069).
* D-Glyceraldehyde 3-phosphate + D-Fructose 6-phosphate <=> D-Erythrose 4-phosphate + D-Xylulose 5-phosphate. D-Fructose 6-phosphate + D-Glyceraldehyde 3-phosphate <=> D-Erythrose 4-phosphate + D-Xylulose 5-phosphate (R01067, EC 2.2.1.1). Catalysed by transketolase: LFML04_1632.
* D-Glyceraldehyde 3-phosphate + Sedoheptulose 7-phosphate <=> D-Xylulose 5-phosphate + D-Ribose 5-phosphate. Sedoheptulose 7-phosphate + D-Glyceraldehyde 3-phosphate <=> D-Ribose 5-phosphate + D-Xylulose 5-phosphate (R01641, EC 2.2.1.1). Catalysed by transketolase: LFML04_1632.
* D-Ribose 5-phosphate <=> 5-Phospho-alpha-D-ribose 1-diphosphate. ATP + D-Ribose 5-phosphate <=> AMP + 5-Phospho-alpha-D-ribose 1-diphosphate (R01049, EC 2.7.6.1). Catalysed by ribose-phosphate pyrophosphokinase: LFML04_1618.
* D-Ribose 5-phosphate <=> D-Ribulose 5-phosphate (R01056, EC 5.3.1.6). Catalysed by ribose 5-phosphate isomerase B: LFML04_2335.
* D-Glyceraldehyde 3-phosphate + Sedoheptulose 7-phosphate <=> D-Erythrose 4-phosphate + D-Fructose 6-phosphate. Sedoheptulose 7-phosphate + D-Glyceraldehyde 3-phosphate <=> D-Erythrose 4-phosphate + D-Fructose 6-phosphate (R08575, EC 2.2.1.2). Catalysed by transaldolase / glucose-6-phosphate isomerase: LFML04_1631.
* D-Fructose 6-phosphate <=> D-Fructose 1,6-bisphosphate. D-Fructose 1,6-bisphosphate + H2O <=> D-Fructose 6-phosphate + Orthophosphate (R00762, EC 3.1.3.11). Catalysed by fructose-1,6-bisphosphatase I: fbp (LFML04_2245).
* D-Fructose 1,6-bisphosphate <=> 6-Deoxy-5-ketofructose 1-phosphate. Methylglyoxal + D-Fructose 1,6-bisphosphate <=> D-Glyceraldehyde 3-phosphate + 6-Deoxy-5-ketofructose 1-phosphate (R10049, EC 2.2.1.11). Catalysed by fructose-bisphosphate aldolase / 6-deoxy-5-ketofructose 1-phosphate synthase: LFML04_1323.
* 2-Oxoadipate <=> Glutaryl-CoA. 2-Oxoadipate + CoA + NAD+ <=> Glutaryl-CoA + CO2 + NADH + H+ (R01933, EC 1.2.1.-). Catalysed by dihydrolipoyl dehydrogenase: LFML04_0159, LFML04_1324.
* Indole <=> L-Tryptophan. L-Serine + Indole <=> L-Tryptophan + H2O (R00674, EC 4.2.1.20). Catalysed by tryptophan synthase alpha chain: LFML04_1941; tryptophan synthase beta chain: trpB.
* S-Adenosyl-L-methionine <=> S-Adenosylmethioninamine. S-Adenosyl-L-methionine + H+ <=> S-Adenosylmethioninamine + CO2 (R00178, EC 4.1.1.50). Catalysed by S-adenosylmethionine decarboxylase: LFML04_1112.
* L-Arginine <=> Agmatine. L-Arginine <=> Agmatine + CO2 (R00566, EC 4.1.1.19). Catalysed by arginine decarboxylase: ldcC2 (LFML04_1110).
* Prephenate <=> 3-(4-Hydroxyphenyl)pyruvate. Prephenate + NAD+ <=> 3-(4-Hydroxyphenyl)pyruvate + CO2 + NADH + H+ (R01728, EC 1.3.1.12). Catalysed by prephenate dehydrogenase: LFML04_1462.
* Isocitrate <=> 2-Oxoglutarate. Isocitrate + NAD+ <=> 2-Oxoglutarate + CO2 + NADH + H+ (R00709, EC 1.1.1.41). Catalysed by isocitrate dehydrogenase (NAD+): LFML04_1212.
* (S)-Malate <=> Fumarate. (S)-Malate <=> Fumarate + H2O (R01082, EC 4.2.1.2). Catalysed by fumarate hydratase, class II: fumC (LFML04_1484).
* D-Glucose 1-phosphate <=> alpha-D-Glucose 6-phosphate (R00959, EC 5.4.2.2). Catalysed by phosphoglucomutase: LFML04_1327; phosphomannomutase / phosphoglucomutase: LFML04_1021.
* alpha-D-Glucose 6-phosphate <=> beta-D-Glucose 6-phosphate (R02739, EC 5.3.1.9). Catalysed by glucose-6-phosphate isomerase: pgi (LFML04_0994); transaldolase / glucose-6-phosphate isomerase: LFML04_1631.
* beta-D-Glucose 6-phosphate <=> D-Glucono-1,5-lactone 6-phosphate. beta-D-Glucose 6-phosphate + NADP+ <=> D-Glucono-1,5-lactone 6-phosphate + NADPH + H+ (R02736, EC 1.1.1.363, 1.1.1.49). Catalysed by glucose-6-phosphate 1-dehydrogenase: LFML04_1630, LFML04_2120.
* D-Glucono-1,5-lactone 6-phosphate <=> 6-Phospho-D-gluconate. D-Glucono-1,5-lactone 6-phosphate + H2O <=> 6-Phospho-D-gluconate (R02035, EC 3.1.1.31). Catalysed by 6-phosphogluconolactonase: pgl (LFML04_1633).
* 6-Phospho-D-gluconate <=> D-Ribulose 5-phosphate. 6-Phospho-D-gluconate + NADP+ <=> D-Ribulose 5-phosphate + CO2 + NADPH + H+ (R01528, EC 1.1.1.44). Catalysed by 6-phosphogluconate dehydrogenase: gnd (LFML04_2121).
* 6-Phospho-D-gluconate <=> D-Ribulose 5-phosphate. 6-Phospho-D-gluconate + NAD+ <=> D-Ribulose 5-phosphate + CO2 + NADH + H+ (R10221, EC 1.1.1.343). Catalysed by 6-phosphogluconate dehydrogenase: gnd.
* beta-D-Glucose 6-phosphate <=> D-Glucono-1,5-lactone 6-phosphate. beta-D-Glucose 6-phosphate + NAD+ <=> D-Glucono-1,5-lactone 6-phosphate + NADH + H+ (R10907, EC 1.1.1.363). Catalysed by glucose-6-phosphate 1-dehydrogenase: LFML04_1630, LFML04_2120.
* alpha-D-Glucose 6-phosphate <=> beta-D-Fructose 6-phosphate (R02740, EC 5.3.1.9). Catalysed by glucose-6-phosphate isomerase: pgi; transaldolase / glucose-6-phosphate isomerase: LFML04_1631.
* alpha-D-Glucose 6-phosphate <=> D-Fructose 6-phosphate (R13199, EC 5.3.1.9). Catalysed by glucose-6-phosphate isomerase: pgi; transaldolase / glucose-6-phosphate isomerase: LFML04_1631.
* D-Glucose 1-phosphate <=> D-Glucose 6-phosphate (R08639, EC 5.4.2.2). Catalysed by phosphoglucomutase: LFML04_1327; phosphomannomutase / phosphoglucomutase: LFML04_1021.
* D-Glucose 6-phosphate <=> D-Glucose. ATP + D-Glucose <=> ADP + D-Glucose 6-phosphate (R00299, EC 2.7.1.2). Catalysed by glucokinase: glk (LFML04_1634).
* D-Glucose 6-phosphate <=> D-Fructose 6-phosphate (R00771, EC 5.3.1.9). Catalysed by glucose-6-phosphate isomerase: pgi; transaldolase / glucose-6-phosphate isomerase: LFML04_1631.
* 1D-myo-Inositol 3-phosphate <=> myo-Inositol. 1D-myo-Inositol 3-phosphate + H2O <=> myo-Inositol + Orthophosphate (R01187, EC 3.1.3.25). Catalysed by myo-inositol-1(or 4)-monophosphatase: LFML04_2475.
* Starch <=> D-Glucose 1-phosphate. Starch + Orthophosphate <=> Amylose + D-Glucose 1-phosphate (R02111, EC 2.4.1.1). Catalysed by glycogen phosphorylase: glgP3 (LFML04_1326); 4-alpha-glucanotransferase: LFML04_2392.
* Starch <=> Maltose + Dextrin. Starch <=> Dextrin + Maltose (R02112, EC 3.2.1.1). Catalysed by maltose alpha-D-glucosyltransferase / alpha-amylase: LFML04_0734, LFML04_0735.
* Maltodextrin <=> Maltose. Maltodextrin + H2O <=> Maltose (R11262, EC 3.2.1.1). Catalysed by maltose alpha-D-glucosyltransferase / alpha-amylase: LFML04_0734, LFML04_0735.
* Succinate <=> Succinyl-CoA. ATP + Succinate + CoA <=> ADP + Orthophosphate + Succinyl-CoA (R00405, EC 6.2.1.5). Catalysed by succinyl-CoA synthetase alpha subunit: sucD1 (LFML04_0819), LFML04_0826; succinyl-CoA synthetase beta subunit: sucC (LFML04_0825).
* Fe-coproporphyrin III <=> Coproporphyrin III. Fe-coproporphyrin III + 2 H+ <=> Coproporphyrin III + Fe2+ (R11329, EC 4.99.1.9). Catalysed by protoporphyrin/coproporphyrin ferrochelatase: hemH.
* Aminofructose 6-phosphate <=> Iminoerythrose 4-phosphate. Aminofructose 6-phosphate + D-Ribose 5-phosphate <=> Iminoerythrose 4-phosphate + Sedoheptulose 7-phosphate (R06590, EC 2.2.1.1). Catalysed by transketolase: LFML04_1632.
* IMP <=> 1-(5'-Phosphoribosyl)-5-formamido-4-imidazolecarboxamide. IMP + H2O <=> 1-(5'-Phosphoribosyl)-5-formamido-4-imidazolecarboxamide (R01127, EC 3.5.4.10). Catalysed by phosphoribosylaminoimidazolecarboxamide formyltransferase / IMP cyclohydrolase: purH (LFML04_1262).
* IMP <=> Xanthosine 5'-phosphate. IMP + NAD+ + H2O <=> Xanthosine 5'-phosphate + NADH + H+ (R01130, EC 1.1.1.205). Catalysed by IMP dehydrogenase: guaB (LFML04_1893).
* Xanthosine 5'-phosphate <=> Xanthine. Xanthosine 5'-phosphate + Diphosphate <=> Xanthine + 5-Phospho-alpha-D-ribose 1-diphosphate (R02142, EC 2.4.2.8). Catalysed by hypoxanthine phosphoribosyltransferase: hpt (LFML04_1989).
* Xanthosine 5'-phosphate <=> Xanthosine. Xanthosine 5'-phosphate + H2O <=> Xanthosine + Orthophosphate (R02719, EC 3.1.3.5). Catalysed by 5'/3'-nucleotidase: LFML04_1295.
* L-Asparagine <=> L-Aspartate. L-Asparagine + H2O <=> L-Aspartate + Ammonia (R00485, EC 3.5.1.1). Catalysed by L-asparaginase / beta-aspartyl-peptidase: LFML04_1309.
* Sulfate <=> Adenylyl sulfate. ATP + Sulfate <=> Diphosphate + Adenylyl sulfate (R00529, EC 2.7.7.4). Catalysed by sulfate adenylyltransferase: sat (LFML04_0491).
* Ethanol <=> Acetaldehyde. Ethanol + NADP+ <=> Acetaldehyde + NADPH + H+ (R00746, EC 1.1.1.2). Catalysed by alcohol dehydrogenase (NADP+): LFML04_0746.
* Ethanol <=> Acetaldehyde. Ethanol + NAD+ <=> Acetaldehyde + NADH + H+ (R00754, EC 1.1.1.1). Catalysed by alcohol dehydrogenase, propanol-preferring: LFML04_0384.
* 5-Phosphoribosylamine <=> 5-Phospho-alpha-D-ribose 1-diphosphate. 5-Phosphoribosylamine + Diphosphate + L-Glutamate <=> L-Glutamine + 5-Phospho-alpha-D-ribose 1-diphosphate + H2O (R01072, EC 2.4.2.14). Catalysed by amidophosphoribosyltransferase: purF (LFML04_1558).
* L-Leucine <=> 4-Methyl-2-oxopentanoate. L-Leucine + 2-Oxoglutarate <=> 4-Methyl-2-oxopentanoate + L-Glutamate (R01090, EC 2.6.1.42). Catalysed by branched-chain amino acid aminotransferase: ilvE, LFML04_0430.
* beta-D-Glucose <=> beta-D-Glucose 6-phosphate. ATP + beta-D-Glucose <=> ADP + beta-D-Glucose 6-phosphate (R01600, EC 2.7.1.2). Catalysed by glucokinase: glk.
* Apo-[acyl-carrier protein] <=> Acyl-carrier protein. CoA + Apo-[acyl-carrier protein] <=> Adenosine 3',5'-bisphosphate + Acyl-carrier protein (R01625, EC 2.7.8.7). Catalysed by holo-[acyl-carrier protein] synthase: LFML04_1065.
* alpha-D-Glucose <=> alpha-D-Glucose 6-phosphate. ATP + alpha-D-Glucose <=> ADP + alpha-D-Glucose 6-phosphate (R01786, EC 2.7.1.2). Catalysed by glucokinase: glk.
* N-Acetylornithine <=> N-Acetyl-L-glutamate 5-semialdehyde. N-Acetylornithine + 2-Oxoglutarate <=> N-Acetyl-L-glutamate 5-semialdehyde + L-Glutamate (R02283, EC 2.6.1.11). Catalysed by acetylornithine/N-succinyldiaminopimelate aminotransferase: LFML04_2321.
* 5-Phosphoribosylamine <=> 5'-Phosphoribosylglycinamide. ATP + 5-Phosphoribosylamine + Glycine <=> ADP + Orthophosphate + 5'-Phosphoribosylglycinamide (R04144, EC 6.3.4.13). Catalysed by phosphoribosylamine---glycine ligase: LFML04_1263.
* 5'-Phosphoribosylglycinamide <=> 5'-Phosphoribosyl-N-formylglycinamide. 10-Formyltetrahydrofolate + 5'-Phosphoribosylglycinamide <=> Tetrahydrofolate + 5'-Phosphoribosyl-N-formylglycinamide (R04325, EC 2.1.2.2). Catalysed by phosphoribosylglycinamide formyltransferase 1: purN (LFML04_2123).
* 5'-Phosphoribosyl-N-formylglycinamide <=> 2-(Formamido)-N1-(5'-phosphoribosyl)acetamidine. ATP + 5'-Phosphoribosyl-N-formylglycinamide + L-Glutamine + H2O <=> ADP + Orthophosphate + 2-(Formamido)-N1-(5'-phosphoribosyl)acetamidine + L-Glutamate (R04463, EC 6.3.5.3). Catalysed by phosphoribosylformylglycinamidine synthase subunit PurS: LFML04_1307; phosphoribosylformylglycinamidine synthase subunit PurQ / glutaminase: LFML04_1556; phosphoribosylformylglycinamidine synthase subunit PurL: LFML04_1557.
* 2-(Formamido)-N1-(5'-phosphoribosyl)acetamidine <=> Aminoimidazole ribotide. ATP + 2-(Formamido)-N1-(5'-phosphoribosyl)acetamidine <=> ADP + Orthophosphate + Aminoimidazole ribotide (R04208, EC 6.3.3.1). Catalysed by phosphoribosylformylglycinamidine cyclo-ligase: LFML04_2124.
* Aminoimidazole ribotide <=> 5-Carboxyamino-1-(5-phospho-D-ribosyl)imidazole. ATP + Aminoimidazole ribotide + HCO3- <=> ADP + Orthophosphate + 5-Carboxyamino-1-(5-phospho-D-ribosyl)imidazole (R07404, EC 6.3.4.18). Catalysed by 5-(carboxyamino)imidazole ribonucleotide synthase: purK (LFML04_1395).
* 5-Carboxyamino-1-(5-phospho-D-ribosyl)imidazole <=> 1-(5-Phospho-D-ribosyl)-5-amino-4-imidazolecarboxylate (R07405, EC 5.4.99.18). Catalysed by 5-(carboxyamino)imidazole ribonucleotide mutase: LFML04_1396.
* 1-(5-Phospho-D-ribosyl)-5-amino-4-imidazolecarboxylate <=> 1-(5'-Phosphoribosyl)-5-amino-4-(N-succinocarboxamide)-imidazole. ATP + 1-(5-Phospho-D-ribosyl)-5-amino-4-imidazolecarboxylate + L-Aspartate <=> ADP + Orthophosphate + 1-(5'-Phosphoribosyl)-5-amino-4-(N-succinocarboxamide)-imidazole (R04591, EC 6.3.2.6). Catalysed by phosphoribosylaminoimidazole-succinocarboxamide synthase: purC (LFML04_1306).
* 1-(5'-Phosphoribosyl)-5-amino-4-(N-succinocarboxamide)-imidazole <=> 1-(5'-Phosphoribosyl)-5-amino-4-imidazolecarboxamide. 1-(5'-Phosphoribosyl)-5-amino-4-(N-succinocarboxamide)-imidazole <=> Fumarate + 1-(5'-Phosphoribosyl)-5-amino-4-imidazolecarboxamide (R04559, EC 4.3.2.2). Catalysed by adenylosuccinate lyase: purB (LFML04_1305).
* 1-(5'-Phosphoribosyl)-5-amino-4-imidazolecarboxamide <=> 1-(5'-Phosphoribosyl)-5-formamido-4-imidazolecarboxamide. 10-Formyltetrahydrofolate + 1-(5'-Phosphoribosyl)-5-amino-4-imidazolecarboxamide <=> Tetrahydrofolate + 1-(5'-Phosphoribosyl)-5-formamido-4-imidazolecarboxamide (R04560, EC 2.1.2.3). Catalysed by phosphoribosylaminoimidazolecarboxamide formyltransferase / IMP cyclohydrolase: purH.
* 2-Octaprenyl-6-methoxy-1,4-benzoquinone <=> 2-Octaprenyl-3-methyl-6-methoxy-1,4-benzoquinone. 2-Octaprenyl-6-methoxy-1,4-benzoquinone + S-Adenosyl-L-methionine <=> 2-Octaprenyl-3-methyl-6-methoxy-1,4-benzoquinone + S-Adenosyl-L-homocysteine (R04990). Catalysed by demethylmenaquinone methyltransferase / 2-methoxy-6-polyprenyl-1,4-benzoquinol methylase: LFML04_2329.
* Diplopterol <=> Squalene. Squalene + H2O <=> Diplopterol (R07323, EC 4.2.1.129). Catalysed by squalene-hopene/tetraprenyl-beta-curcumene cyclase: LFML04_0857.
* UDP-glucose <=> D-Glucose 1-phosphate. UTP + D-Glucose 1-phosphate <=> Diphosphate + UDP-glucose (R00289, EC 2.7.7.9). Catalysed by UTP--glucose-1-phosphate uridylyltransferase: galU1 (LFML04_0141), galU2 (LFML04_0776).
* UDP-glucose <=> alpha,alpha'-Trehalose 6-phosphate. UDP-glucose + alpha-D-Glucose 6-phosphate <=> UDP + alpha,alpha'-Trehalose 6-phosphate (R02737, EC 2.4.1.15). Catalysed by trehalose 6-phosphate synthase/phosphatase: LFML04_1565.
* alpha,alpha'-Trehalose 6-phosphate <=> alpha,alpha-Trehalose. alpha,alpha'-Trehalose 6-phosphate + H2O <=> alpha,alpha-Trehalose + Orthophosphate (R02778, EC 3.1.3.12). Catalysed by trehalose 6-phosphate phosphatase: otsB (LFML04_1566); trehalose 6-phosphate synthase/phosphatase: LFML04_1565.
* Prephytoene diphosphate <=> all-trans-Phytoene + Diphosphate (R07270, EC 2.5.1.32). Catalysed by 15-cis-phytoene synthase: LFML04_2160.
* Enzyme N6-(dihydrolipoyl)lysine + NAD+ <=> Enzyme N6-(lipoyl)lysine + NADH + H+ (R07618, EC 1.8.1.4). Catalysed by dihydrolipoyl dehydrogenase: LFML04_0159, LFML04_1324.

Other genes on the map
* plsX (LFML04_2134): fatty acid/phospholipid synthesis protein (PlsX) [K03621; EC 2.3.1.274]

Modules complete in this genome
* Lysine biosynthesis, DAP aminotransferase pathway, aspartate => lysine (M00527)
* Valine/isoleucine biosynthesis, pyruvate => valine / 2-oxobutanoate => isoleucine (M00019)
* Cysteine biosynthesis, serine => cysteine (M00021)
* Tryptophan biosynthesis, chorismate => tryptophan (M00023)
* Threonine biosynthesis, aspartate => homoserine => threonine (M00018)
* Heme biosynthesis, plants and bacteria, glutamate => heme (M00121)
* Trehalose biosynthesis, D-glucose-1P => trehalose (M00565)
* Leucine biosynthesis, 2-oxoisovalerate => 2-oxoisocaproate (M00432)
* dTDP-L-Rha biosynthesis, Glc-1P => dTDP-L-Rha (M00793)

Related pathways
* Glycolysis / Gluconeogenesis; Citrate cycle (TCA cycle); Pentose phosphate pathway; Ascorbate and aldarate metabolism; Ubiquinone and other terpenoid-quinone biosynthesis; Arginine biosynthesis; Purine metabolism; Alanine, aspartate and glutamate metabolism; Glycine, serine and threonine metabolism; Monobactam biosynthesis; Cysteine and methionine metabolism; Valine, leucine and isoleucine degradation; Valine, leucine and isoleucine biosynthesis; Lysine biosynthesis; Carbapenem biosynthesis; Histidine metabolism; Phenylalanine, tyrosine and tryptophan biosynthesis; Novobiocin biosynthesis; Cyanoamino acid metabolism; Starch and sucrose metabolism; Streptomycin biosynthesis; Polyketide sugar unit biosynthesis; Acarbose and validamycin biosynthesis; Glycerophospholipid metabolism; Glyoxylate and dicarboxylate metabolism; Butanoate metabolism; Riboflavin metabolism; Pantothenate and CoA biosynthesis; Porphyrin metabolism; Terpenoid backbone biosynthesis; Carotenoid biosynthesis; Sesquiterpenoid and triterpenoid biosynthesis
